Nitrosococcus_oceani_ATCC_19707_SEED_model (yw595/SEED): Coenzyme A Biosynthesis
Organism: Nitrosococcus oceani ATCC 19707
10 reactions and 8 genes.

1. 5,10-Methylenetetrahydrofolate:3-methyl-2-oxobutanoate, EC 2.1.2.11
   H2O + 3-Methyl-2-oxobutanoate + 5-10-Methylenetetrahydrofolate ⇌ Tetrahydrofolate + 2-Dehydropantoate  (cytosol)
   Genes: peg.989

2. (R)-Pantoate:NADP+ 2-oxidoreductase, EC 1.1.1.169
   NADP + Pantoate ⇌ NADPH + H+ + 2-Dehydropantoate  (cytosol)
   Genes: peg.2138

3. L-Aspartate 1-carboxy-lyase, EC 4.1.1.15
   L-Aspartate + H+ → CO2 + beta-Alanine  (cytosol)
   Genes: peg.991

4. (R)-Pantoate:beta-alanine ligase (AMP-forming), EC 6.3.2.1
   ATP + beta-Alanine + Pantoate → PPi + AMP + PAN  (cytosol)
   Genes: peg.990

5. ATP:pantothenate 4'-phosphotransferase, EC 2.7.1.33
   ATP + PAN ⇌ ADP + 4-phosphopantothenate  (cytosol)
   Genes: peg.125

6. (R)-4'-Phosphopantothenate:L-cysteine ligase, EC 6.3.2.5
   ATP + L-Cysteine + 4-phosphopantothenate → PPi + AMP + (R)-4'-Phosphopantothenoyl-L-cysteine  (cytosol)
   Genes: peg.1910

7. N-[(R)-4'-Phosphopantothenoyl]-L-cysteine carboxy-lyase, EC 4.1.1.36
   H+ + (R)-4'-Phosphopantothenoyl-L-cysteine → CO2 + Phosphopantetheine  (cytosol)
   Genes: peg.1910

8. ATP:pantetheine-4'-phosphate adenylyltransferase, EC 2.7.7.3
   ATP + Phosphopantetheine ⇌ PPi + Dephospho-CoA  (cytosol)
   Genes: peg.1981

9. ATP:dephospho-CoA 3'-phosphotransferase, EC 2.7.1.24
   ATP + Dephospho-CoA → ADP + CoA  (cytosol)
   Genes: peg.1178

10. phosphopantothenate-cysteine ligase, EC 6.3.2.5
   CTP + L-Cysteine + 4-phosphopantothenate → PPi + CMP + (R)-4'-Phosphopantothenoyl-L-cysteine  (cytosol)
   Genes: peg.1910

Genes: peg.990, peg.125, peg.989, peg.1178, peg.1910, peg.1981, peg.2138, peg.991